SRR9275248.asm1 (Gibbons-Lab/2021_microbiome_course_data): PHAs Metabolism
Organism: an organism or community that the file does not name
48 reactions and 1 gene.
The model file names no subsystems; reactions are grouped by the subsystem or pathway that their identifiers have in BiGG, VMH, KEGG or MetaCyc, so a group may be only a fragment of its pathway.

- (R)-Hydroxyhexanoyl-CoA <=> H2O + Trans-Hex-2-enoyl-CoA in the cytosol. 3 hydroxyacyl Coa dehydratase   3R  3 hydroxyhexanoyl CoA, no gene assigned.
- (R)-Hydroxyhexanoyl-CoA + H2O => 3 hydroxyhexanoic acid + Coenzyme A + H+ in the cytosol. R hydroxy acyl CoA thioesterase  C60, encoded by k141_31_81.
- 3-Oxooctanoyl-CoA + H+ + Nicotinamide adenine dinucleotide phosphate - reduced <=> (R)-Hydroxyoctanoyl-CoA + Nicotinamide adenine dinucleotide phosphate in the cytosol. 3R  3 Hydroxyacyl CoANADP oxidoreductase (EC 1.1.1.36), no gene assigned.
- (R)-Hydroxyoctanoyl-CoA + H2O => 3 hydroxyoctanoic acid + Coenzyme A + H+ in the cytosol. R hydroxy acyl CoA thioesterase  C80, encoded by k141_31_81.
- 3 hydroxydecanoic acid + ATP + Coenzyme A => (R)-Hydroxydecanoyl-CoA + AMP + Diphosphate in the cytosol. R 3 Hydroxyacid Acyl CoA Synthetase  C100, no gene assigned.
- (R)-Hydroxydecanoyl-CoA + H2O => 3 hydroxydecanoic acid + Coenzyme A + H+ in the cytosol. R hydroxy acyl CoA thioesterase  C100, encoded by k141_31_81.
- 3 Hydroxy 4Z decenic acid + ATP + Coenzyme A => 3 Hydroxy 4Z decenoyl CoA + AMP + Diphosphate in the cytosol. R 3 Hydroxyacid Acyl CoA Synthetase  C101, no gene assigned.
- 3 Hydroxy 4Z decenoyl CoA + H2O => 3 Hydroxy 4Z decenic acid + Coenzyme A + H+ in the cytosol. R hydroxy phenyl acyl CoA thioesterase  C101, encoded by k141_31_81.
- 3 Hydroxydodecanoic acid + ATP + Coenzyme A => (R)-3-Hydroxydodecanoyl-CoA + AMP + Diphosphate in the cytosol. R 3 Hydroxyacid Acyl CoA Synthetase  C120, no gene assigned.
- (R)-3-Hydroxydodecanoyl-CoA + H2O => 3 Hydroxydodecanoic acid + Coenzyme A + H+ in the cytosol. R hydroxy acyl CoA thioesterase  C120, encoded by k141_31_81.
- 3 Hydroxydodecanoic 5 en acid + ATP + Coenzyme A => (R)-Hydroxydodecanoyl-5-en-CoA + AMP + Diphosphate in the cytosol. R 3 Hydroxyacid Acyl CoA Synthetase  C121, no gene assigned.
- (R)-Hydroxydodecanoyl-5-en-CoA + H2O => 3 Hydroxydodecanoic 5 en acid + Coenzyme A + H+ in the cytosol. R hydroxy acyl CoA thioesterase  C121, encoded by k141_31_81.
- 3 Hydroxydodecanoic 6 en acid + ATP + Coenzyme A => 3 hydroxy 6Z dodedecenyl CoA + AMP + Diphosphate in the cytosol. R 3 Hydroxyacid Acyl CoA Synthetase  C121d6, no gene assigned.
- 3 hydroxy 6Z dodedecenyl CoA + H2O => 3 Hydroxydodecanoic 6 en acid + Coenzyme A + H+ in the cytosol. R hydroxy acyl CoA thioesterase  C121d6, encoded by k141_31_81.
- 3 Hydroxytetradecanoic acid + ATP + Coenzyme A => (R)-3-hydroxytetradecanoyl-coa + AMP + Diphosphate in the cytosol. R 3 Hydroxyacid Acyl CoA Synthetase  C140, no gene assigned.
- (R)-3-hydroxytetradecanoyl-coa + H2O => 3 Hydroxytetradecanoic acid + Coenzyme A + H+ in the cytosol. R hydroxy acyl CoA thioesterase  C140, encoded by k141_31_81.
- 3 hydroxy cis myristol 7 en + ATP + Coenzyme A => (R)-3-hydroxy-cis-myristol-7-eoyl-CoA + AMP + Diphosphate in the cytosol. R 3 Hydroxyacid Acyl CoA Synthetase  C141, no gene assigned.
- (R)-3-hydroxy-cis-myristol-7-eoyl-CoA + H2O => 3 hydroxy cis myristol 7 en + Coenzyme A + H+ in the cytosol. R hydroxy acyl CoA thioesterase  C141, encoded by k141_31_81.
- 3 hydroxy 5Z tetradecenic acid + ATP + Coenzyme A => 3 hydroxy 5Z tetradecenyl CoA + AMP + Diphosphate in the cytosol. R 3 Hydroxyacid Acyl CoA Synthetase  C141, no gene assigned.
- 3 hydroxy 5Z tetradecenyl CoA + H2O => 3 hydroxy 5Z tetradecenic acid + Coenzyme A + H+ in the cytosol. R hydroxy acyl CoA thioesterase  C141, encoded by k141_31_81.
- 3 hydroxy 5Z 8Z tetradecedienic acid + ATP + Coenzyme A => 3 hydroxy 5Z 8Z tetradecedienyl CoA + AMP + Diphosphate in the cytosol. R 3 Hydroxyacid Acyl CoA Synthetase  C142, no gene assigned.
- 3 hydroxy 5Z 8Z tetradecedienyl CoA + H2O => 3 hydroxy 5Z 8Z tetradecedienic acid + Coenzyme A + H+ in the cytosol. R hydroxy acyl CoA thioesterase  C142, encoded by k141_31_81.
- 3 Hydroxyhexadecanoic acid + ATP + Coenzyme A => 3 Hydroxyhexadecanoyl CoA + AMP + Diphosphate in the cytosol. R 3 Hydroxyacid Acyl CoA Synthetase  C160, no gene assigned.
- 3 Hydroxyhexadecanoyl CoA + H2O => 3 Hydroxyhexadecanoic acid + Coenzyme A + H+ in the cytosol. R hydroxy acyl CoA thioesterase  C160, encoded by k141_31_81.
- 3 Hydroxypentanoic acid + ATP + Coenzyme A => 3 Hydroxpypentoyl CoA + AMP + Diphosphate in the cytosol. R 3 Hydroxyacid Acyl CoA Synthetase  C50, no gene assigned.
- 3 Hydroxpypentoyl CoA + H2O => 3 Hydroxypentanoic acid + Coenzyme A + H+ in the cytosol. R hydroxy acyl CoA thioesterase  C50, encoded by k141_31_81.
- 3 hydroxyheptanoic acid + ATP + Coenzyme A => 3 Hydroxyheptanoyl CoA + AMP + Diphosphate in the cytosol. R 3 Hydroxyacid Acyl CoA Synthetase  C70, no gene assigned.
- 3 Hydroxyheptanoyl CoA + H2O => 3 hydroxyheptanoic acid + Coenzyme A + H+ in the cytosol. R hydroxy acyl CoA thioesterase  C70, encoded by k141_31_81.
- 3 hydroxynonanoic acid + ATP + Coenzyme A => 3 Hydroxynonanoyl CoA + AMP + Diphosphate in the cytosol. R 3 Hydroxyacid Acyl CoA Synthetase  C90, no gene assigned.
- 3 Hydroxynonanoyl CoA + H2O => 3 hydroxynonanoic acid + Coenzyme A + H+ in the cytosol. R hydroxy acyl CoA thioesterase  C90, encoded by k141_31_81.
- 3 Hydroxy 10 phenyldecanoic acid + ATP + Coenzyme A => 3 Hydroxyphenyldecanoyl CoA + AMP + Diphosphate in the cytosol. R 3 Hydroxyacid Acyl CoA Synthetase  Phenyl C100, no gene assigned.
- 3 Hydroxyphenyldecanoyl CoA + H2O => 3 Hydroxy 10 phenyldecanoic acid + Coenzyme A + H+ in the cytosol. R hydroxy phenyl acyl CoA thioesterase  Phenyl C100, encoded by k141_31_81.
- 3 Hydroxyphenylbutanoic acid + ATP + Coenzyme A => 3 Hydroxyphenylbutanoyl CoA + AMP + Diphosphate in the cytosol. R 3 Hydroxyacid Acyl CoA Synthetase  Phenyl C40, no gene assigned.
- 3 Hydroxyphenylbutanoyl CoA + H2O => 3 Hydroxyphenylbutanoic acid + Coenzyme A + H+ in the cytosol. R hydroxy phenyl acyl CoA thioesterase  Phenyl C40, encoded by k141_31_81.
- 3 Hydroxy 5 phenylpentanoic acic + ATP + Coenzyme A => 3 Hydroxyphenylpentanoyl CoA + AMP + Diphosphate in the cytosol. R 3 Hydroxyacid Acyl CoA Synthetase  Phenyl C50, no gene assigned.
- 3 Hydroxyphenylpentanoyl CoA + H2O => 3 Hydroxy 5 phenylpentanoic acic + Coenzyme A + H+ in the cytosol. R hydroxy phenyl acyl CoA thioesterase  Phenyl C50, encoded by k141_31_81.
- 3 Hydroxy 6 phenylhexanoic acid + ATP + Coenzyme A => 3 Hydroxyphenylhexanoyl CoA + AMP + Diphosphate in the cytosol. R 3 Hydroxyacid Acyl CoA Synthetase  Phenyl C60, no gene assigned.
- 3 Hydroxyphenylhexanoyl CoA + H2O => 3 Hydroxy 6 phenylhexanoic acid + Coenzyme A + H+ in the cytosol. R hydroxy phenyl acyl CoA thioesterase  Phenyl C60, encoded by k141_31_81.
- 3 Hydroxy 7 phenylheptanoic acid + ATP + Coenzyme A => 3 Hydroxyphenylheptanoyl CoA + AMP + Diphosphate in the cytosol. R 3 Hydroxyacid Acyl CoA Synthetase  Phenyl C70, no gene assigned.
- 3 Hydroxyphenylheptanoyl CoA + H2O => 3 Hydroxy 7 phenylheptanoic acid + Coenzyme A + H+ in the cytosol. R hydroxy phenyl acyl CoA thioesterase  Phenyl C70, encoded by k141_31_81.
- 3 Hydroxy 8 phenyloctanoic acid + ATP + Coenzyme A => 3 Hydroxyphenyloctanoyl CoA + AMP + Diphosphate in the cytosol. R 3 Hydroxyacid Acyl CoA Synthetase  Phenyl C80, no gene assigned.
- 3 Hydroxyphenyloctanoyl CoA + H2O => 3 Hydroxy 8 phenyloctanoic acid + Coenzyme A + H+ in the cytosol. R hydroxy phenyl acyl CoA thioesterase  Phenyl C80, encoded by k141_31_81.
- 3 Hydroxy 9 phenylnonanoic acid + ATP + Coenzyme A => 3 Hydroxyphenylnonanoyl CoA + AMP + Diphosphate in the cytosol. R 3 Hydroxyacid Acyl CoA Synthetase  Phenyl C90, no gene assigned.
- 3 Hydroxyphenylnonanoyl CoA + H2O => 3 Hydroxy 9 phenylnonanoic acid + Coenzyme A + H+ in the cytosol. R hydroxy phenyl acyl CoA thioesterase  Phenyl C90, encoded by k141_31_81.
- 3 Hydroxy 4 acetylthiobutanoic acid + ATP + Coenzyme A => 3 Hydroxy 4 acetylthiobutanyl CoA + AMP + Diphosphate in the cytosol. R 3 Hydroxyacid Acyl CoA Synthetase  Acetylthio C40, no gene assigned.
- 3 Hydroxy 4 acetylthiobutanyl CoA + H2O => 3 Hydroxy 4 acetylthiobutanoic acid + Coenzyme A + H+ in the cytosol. R hydroxy acetylthio acyl CoA thioesterase  Acetylthio C40, encoded by k141_31_81.
- 3 Hydroxy 6acetylthiohexanoic acid + ATP + Coenzyme A => 3 Hydroxy 6 acetylthiohexanoyl CoA + AMP + Diphosphate in the cytosol. R 3 Hydroxyacid Acyl CoA Synthetase  Acetylthio C60, no gene assigned.
- 3 Hydroxy 6 acetylthiohexanoyl CoA + H2O => 3 Hydroxy 6acetylthiohexanoic acid + Coenzyme A + H+ in the cytosol. R hydroxy acetylthio acyl CoA thioesterase  Acetylthio C60, encoded by k141_31_81.